A KEGG organism pathway
Organism: Sphingomonas sp. MM-1 (Prokaryotes > Bacteria > Alphaproteobacteria > Sphingomonas)
Derived from the reference map by orthology, which does not show that the pathway is active here.

## Reaction sequence 1
1. Propanoyl-CoA => (S)-Methylmalonyl-CoA. ATP + Propanoyl-CoA + HCO3- <=> ADP + Orthophosphate + (S)-Methylmalonyl-CoA (R01859, EC 6.4.1.3). Catalysed by propionyl-CoA carboxylase alpha subunit: G432_10955; propionyl-CoA carboxylase beta subunit: G432_10990; acetyl-CoA/propionyl-CoA/long-chain acyl-CoA carboxylase, biotin carboxylase, biotin carboxyl carrier protein: G432_00750.
2. (S)-Methylmalonyl-CoA <=> (R)-Methylmalonyl-CoA. (R)-Methylmalonyl-CoA <=> (S)-Methylmalonyl-CoA (R02765, EC 5.1.99.1). Catalysed by methylmalonyl-CoA/ethylmalonyl-CoA epimerase: G432_10985.
3. (R)-Methylmalonyl-CoA <=> Succinyl-CoA (R00833, EC 5.4.99.2). Catalysed by methylmalonyl-CoA mutase: G432_10975.

## Further reactions
  Propenoyl-CoA <=> 3-Hydroxypropionyl-CoA. 3-Hydroxypropionyl-CoA <=> Propenoyl-CoA + H2O (R03045, EC 4.2.1.17). Catalysed by enoyl-CoA hydratase: G432_12780.
  3-Oxopropanoate => Acetyl-CoA. 3-Oxopropanoate + CoA + NAD+ <=> Acetyl-CoA + CO2 + NADH + H+ (R00705, EC 1.2.1.18, 1.2.1.27). Catalysed by malonate-semialdehyde dehydrogenase (acetylating) / methylmalonate-semialdehyde dehydrogenase: G432_12760.
  3-Oxopropanoate => Acetyl-CoA. 3-Oxopropanoate + CoA + NADP+ <=> Acetyl-CoA + CO2 + NADPH + H+ (R00706, EC 1.2.1.18). Catalysed by malonate-semialdehyde dehydrogenase (acetylating) / methylmalonate-semialdehyde dehydrogenase: G432_12760.
  Propanoyl-CoA <=> Propionyladenylate. Propionyladenylate + CoA <=> AMP + Propanoyl-CoA (R00926, EC 6.2.1.1). Catalysed by acetyl-CoA synthetase: G432_18270.
  Propionyladenylate <=> Propanoate. ATP + Propanoate <=> Diphosphate + Propionyladenylate (R01354, EC 6.2.1.1). Catalysed by acetyl-CoA synthetase: G432_18270.
  Thiamin diphosphate + 2-Oxobutanoate => 2-(alpha-Hydroxypropyl)thiamine diphosphate. 2-Oxobutanoate + Thiamin diphosphate <=> 2-(alpha-Hydroxypropyl)thiamine diphosphate + CO2 (R10996, EC 1.2.4.4). Catalysed by 2-oxoisovalerate dehydrogenase E1 component subunit alpha: G432_01725; 2-oxoisovalerate dehydrogenase E1 component subunit beta: G432_01720.
  2-(alpha-Hydroxypropyl)thiamine diphosphate + Enzyme N6-(lipoyl)lysine <=> Enzyme N6-(S-propyldihydrolipoyl)lysine + Thiamin diphosphate (R10997, EC 1.2.4.4). Catalysed by 2-oxoisovalerate dehydrogenase E1 component subunit alpha: G432_01725; 2-oxoisovalerate dehydrogenase E1 component subunit beta: G432_01720.
  Enzyme N6-(S-propyldihydrolipoyl)lysine => Enzyme N6-(dihydrolipoyl)lysine + Propanoyl-CoA. Propanoyl-CoA + Enzyme N6-(dihydrolipoyl)lysine <=> CoA + Enzyme N6-(S-propyldihydrolipoyl)lysine (R10998, EC 2.3.1.168). Catalysed by 2-oxoisovalerate dehydrogenase E2 component (dihydrolipoyl transacylase): G432_01715.
  Enzyme N6-(dihydrolipoyl)lysine => Enzyme N6-(lipoyl)lysine. Enzyme N6-(dihydrolipoyl)lysine + NAD+ <=> Enzyme N6-(lipoyl)lysine + NADH + H+ (R07618, EC 1.8.1.4). Catalysed by dihydrolipoyl dehydrogenase: G432_03945, G432_08180.
  Acetyl-CoA => Malonyl-CoA. ATP + Acetyl-CoA + HCO3- <=> ADP + Orthophosphate + Malonyl-CoA (R00742, EC 6.4.1.2). Catalysed by acetyl-CoA carboxylase, biotin carboxylase subunit: G432_17935; acetyl-CoA carboxylase carboxyl transferase subunit alpha: G432_13915; acetyl-CoA carboxylase carboxyl transferase subunit beta: G432_01900; acetyl-CoA carboxylase biotin carboxyl carrier protein: G432_17940; acetyl-CoA/propionyl-CoA/long-chain acyl-CoA carboxylase, biotin carboxylase, biotin carboxyl carrier protein: G432_00750.
  (S)-Methylmalonate semialdehyde => Propanoyl-CoA. (S)-Methylmalonate semialdehyde + CoA + NAD+ <=> Propanoyl-CoA + CO2 + NADH + H+ (R00935, EC 1.2.1.27). Catalysed by malonate-semialdehyde dehydrogenase (acetylating) / methylmalonate-semialdehyde dehydrogenase: G432_12760.
  Succinate <=> Succinyl-CoA. ATP + Succinate + CoA <=> ADP + Orthophosphate + Succinyl-CoA (R00405, EC 6.2.1.5). Catalysed by succinyl-CoA synthetase alpha subunit: G432_03960; succinyl-CoA synthetase beta subunit: sucC (G432_10020).

This pathway is Propanoate metabolism - Sphingomonas sp. MM-1.
KEGG pathway sphm00640
Class: Metabolism > Carbohydrate metabolism

## Modules complete in this genome
  Propanoyl-CoA metabolism, propanoyl-CoA => succinyl-CoA (M00741)
